Nitrogen metabolism in Acinetobacter baumannii NIPH 24
Subsystem of AGORA2 Acinetobacter baumannii NIPH 24, a genome-scale metabolic model of Acinetobacter baumannii NIPH 24, version 2.01. It holds 3 reactions and 2 genes.

reaction | equation | compartment | EC | gene rule | PMID
NTRARx: nitrate reductase NADH | H+ + NADH + Nitrate => H2O + NAD+ + Nitrite | cytosol | 1.7.1.1 | 1217646.3.1483_34.peg | -
NTRARy: nitrate reductase NADPH | H+ + NADPH + Nitrate => H2O + NADP+ + Nitrite | cytosol | 1.7.1.3 | 1217646.3.1483_34.peg | -
UGLYCH: Ureidoglycolate hydrolase | H2O + 2 H+ + (-)-Ureidoglycolate => CO2 + glyoxylate + 2 Ammonium | cytosol | 3.5.3.19 | F996_RS05875 | -